One subsystem of blankName (saracardoso/Metabolic_Models), a genome-scale metabolic model of Homo sapiens: 27 reactions and 12 genes.

1. MAR04160, EC 3.5.4.16
   GTP + H2O → 6-[(1S,2R)-1,2-dihydroxy-3-triphosphooxypropyl]-7,8-dihydropterin + formate + H+  (cytosol)
   Genes: GCH1
   Evidence: PMID 10727395

2. MAR04163, EC 4.2.3.12
   6-[(1S,2R)-1,2-dihydroxy-3-triphosphooxypropyl]-7,8-dihydropterin → 6-pyruvoyltetrahydropterin + triphosphate  (cytosol)
   Genes: PTS
   Evidence: PMID 7493990

3. MAR04165, EC 1.1.1.153
   6-pyruvoyltetrahydropterin + 2 H+ + 2 NADPH ⇌ 2 NADP+ + tetrahydrobiopterin  (cytosol)
   Genes: SPR

4. MAR04523, EC 1.5.1.34
   dihydrobiopterin + H+ + NADPH ⇌ NADP+ + tetrahydrobiopterin  (cytosol)
   Genes: QDPR
   Evidence: PMID 7317032

5. L-Tryptophan, Tetrahydrobiopterin:Oxygen Oxidoreductase (5-Hydroxylating), EC 1.14.16.4
   O2 + tetrahydrobiopterin + tryptophan → 5-hydroxy-L-tryptophan + dihydrobiopterin + H2O  (cytosol)
   Genes: TPH1 or TPH2

6. MAR08740
   5-methyl-THF + dihydrobiopterin → 5,10-methylene-THF + H+ + tetrahydrobiopterin  (cytosol) Closed in the default model.

7. MAR04166, EC 1.1.1.153, 1.1.1.220
   6-pyruvoyltetrahydropterin + H+ + NADPH → 6-lactoyl-5,6,7,8-tetrahydropterin + NADP+  (cytosol)
   Genes: SPR
   Evidence: PMID 1883349, 2511841 Closed in the default model.

8. MAR04167, EC 1.1.1.153
   6-lactoyl-5,6,7,8-tetrahydropterin + H+ + NADPH → NADP+ + tetrahydrobiopterin  (cytosol)
   Genes: SPR
   Evidence: PMID 1883349 Closed in the default model.

9. MAR04816, EC 3.1.3.1
   6-[(1S,2R)-1,2-dihydroxy-3-triphosphooxypropyl]-7,8-dihydropterin + 3 H2O → dihydroneopterin + 2 H+ + 3 Pi  (cytosol)
   Genes: ALPL or ALPP or ALPG or ALPI
   Evidence: PMID 1730777 Closed in the default model.

10. MAR04817, EC 3.5.4.16
   2,5-diamino-6-(5-triphosphoryl-3,4-trihydroxy-2-oxopentyl)-amino-4-oxopyrimidine ⇌ 6-[(1S,2R)-1,2-dihydroxy-3-triphosphooxypropyl]-7,8-dihydropterin + H2O  (cytosol)
   Genes: GCH1
   Evidence: PMID 10727395

11. MAR04833, EC 3.5.4.16
   2,5-diaminopyrimidine nucleoside triphosphate + formate + H+ ⇌ formamidopyrimidine nucleoside triphosphate + H2O  (cytosol)
   Genes: GCH1
   Evidence: PMID 10727395

12. MAR04162, EC 3.5.4.16
   GTP + H2O → 6-[(1S,2R)-1,2-dihydroxy-3-triphosphooxypropyl]-7,8-dihydropterin + formate + H+  (nucleus)
   Genes: GCH1
   Evidence: PMID 10727395

13. MAR04818, EC 3.5.4.16
   2,5-diamino-6-(5-triphosphoryl-3,4-trihydroxy-2-oxopentyl)-amino-4-oxopyrimidine ⇌ 6-[(1S,2R)-1,2-dihydroxy-3-triphosphooxypropyl]-7,8-dihydropterin + H2O  (nucleus)
   Genes: GCH1
   Evidence: PMID 10727395

14. MAR08738, EC 4.2.3.12
   6-[(1S,2R)-1,2-dihydroxy-3-triphosphooxypropyl]-7,8-dihydropterin → 6-pyruvoyltetrahydropterin + triphosphate  (nucleus)
   Genes: PTS

15. MAR08739, EC 1.1.1.153
   6-pyruvoyltetrahydropterin + 2 H+ + 2 NADPH → 2 NADP+ + tetrahydrobiopterin  (nucleus)
   Genes: SPR

16. MAR04834, EC 3.5.4.16
   2,5-diaminopyrimidine nucleoside triphosphate + formate + H+ ⇌ formamidopyrimidine nucleoside triphosphate + H2O  (nucleus)
   Genes: GCH1
   Evidence: PMID 10727395

17. MAR04169, EC 3.5.4.16
   GTP + H2O → formamidopyrimidine nucleoside triphosphate  (cytosol)
   Genes: GCH1
   Evidence: PMID 10727395

18. MAR04170, EC 3.5.4.16
   GTP + H2O → formamidopyrimidine nucleoside triphosphate  (nucleus)
   Genes: GCH1
   Evidence: PMID 10727395

19. MAR04539, EC 4.2.1.96
   4alpha-hydroxytetrahydrobiopterin ⇌ H2O + O2-4a-cyclic-tetrahydrobiopterin  (cytosol)
   Genes: PCBD2 or PCBD1
   Evidence: PMID 10727395, 8921004, 10727395, 10727395, 10727395

20. MAR04541, EC 4.2.1.96
   O2-4a-cyclic-tetrahydrobiopterin ⇌ quinonoid dihydrobiopterin  (cytosol)
   Genes: PCBD2 or PCBD1

21. MAR04543, EC 4.2.1.96
   4alpha-hydroxytetrahydrobiopterin ⇌ H2O + quinonoid dihydrobiopterin  (cytosol)
   Genes: PCBD2 or PCBD1
   Evidence: PMID 1988938, 1355046, 10727395

22. MAR04540, EC 4.2.1.96
   4alpha-hydroxytetrahydrobiopterin ⇌ H2O + O2-4a-cyclic-tetrahydrobiopterin  (nucleus)
   Genes: PCBD2 or PCBD1
   Evidence: PMID 10727395, 8921004, 10727395, 10727395, 10727395

23. MAR04542, EC 4.2.1.96
   O2-4a-cyclic-tetrahydrobiopterin ⇌ quinonoid dihydrobiopterin  (nucleus)
   Genes: PCBD2 or PCBD1
   Evidence: PMID 8921004

24. MAR04544, EC 4.2.1.96
   4alpha-hydroxytetrahydrobiopterin ⇌ H2O + quinonoid dihydrobiopterin  (nucleus)
   Genes: PCBD2 or PCBD1
   Evidence: PMID 1988938, 1355046, 10727395

25. MAR04835, EC 3.5.4.16
   2,5-diamino-6-(5-triphosphoryl-3,4-trihydroxy-2-oxopentyl)-amino-4-oxopyrimidine ⇌ 2,5-diaminopyrimidine nucleoside triphosphate  (cytosol)
   Genes: GCH1
   Evidence: PMID 10727395

26. MAR04836, EC 3.5.4.16
   2,5-diamino-6-(5-triphosphoryl-3,4-trihydroxy-2-oxopentyl)-amino-4-oxopyrimidine ⇌ 2,5-diaminopyrimidine nucleoside triphosphate  (nucleus)
   Genes: GCH1
   Evidence: PMID 10727395

27. MAR08538, EC 4.2.1.96
   4alpha-hydroxytetrahydrobiopterin → dihydrobiopterin + H2O  (cytosol)
   Genes: PCBD2 or PCBD1

Subsystem: Biopterin metabolism